Phenylalanine, tyrosine and tryptophan biosynthesis in Escherichia coli (strain B / REL606)
Subsystem of Path2Models BMID000000140505, a genome-scale metabolic model of Escherichia coli (strain B / REL606). It holds 33 reactions and 42 genes.
The model assigns no subsystems; reactions are grouped by the KEGG pathway of their KEGG reaction, so a group may be only a fragment of its pathway. Arrows are two-way because the pipeline did not curate directions.

reaction | equation | compartment | EC | gene rule | PMID
MNXR5139_i: L-serine hydro-lyase [adding 1-C-(indol-3-yl)glycerol 3-phosphate; L-tryptophan and glyceraldehyde-3-phosphate-forming] | H2O + D-glyceraldehyde 3-phosphate + L-tryptophan zwitterion ⇌ L-serine + (1S,2R)-1-C-(indol-3-yl)glycerol 3-phosphate(2-) | intracellular | 4.2.1.20 | ECB_01234 or ECB_01235 or MetaCyc_GCQD_1436_MONOMER or MetaCyc_GCQD_1435_MONOMER | -
MNXR5141_i: (1S,2R)-1-C-(indol-3-yl)glycerol 3-phosphate D-glyceraldehyde-3-phosphate-lyase | indole + D-glyceraldehyde 3-phosphate ⇌ (1S,2R)-1-C-(indol-3-yl)glycerol 3-phosphate(2-) | intracellular | 4.1.2.8, 4.2.1.20 | ECB_01234 or MetaCyc_GCQD_1435_MONOMER | -
MNXR3091_i: 1-(2-Carboxyphenylamino)-1-deoxy-D-ribulose-5-phosphate carboxy-lyase(cyclizing) | H(+) + 1-(2-carboxylatophenylamino)-1-deoxy-D-ribulose 5-phosphate(3-) ⇌ CO(2) + H2O + (1S,2R)-1-C-(indol-3-yl)glycerol 3-phosphate(2-) | intracellular | 4.1.1.48 | ECB_01236 or MetaCyc_GCQD_1437_MONOMER | -
MNXR4404_i: prephenate hydro-lyase (decarboxylating; phenylpyruvate-forming) | H(+) + prephenate ⇌ CO(2) + H2O + keto-phenylpyruvate | intracellular | 1.3.1.12, 4.2.1.51, 4.2.1.91 | ECB_02488 or MetaCyc_GCQD_2705_MONOMER | -
MNXR8552_i: L-arogenate hydro-lyase (decarboxylating; L-phenylalanine-forming) | H(+) + L-arogenate(1-) ⇌ CO(2) + H2O + L-phenylalanine | intracellular | 4.2.1.51, 4.2.1.91 | ECB_02488 | -
MNXR4402_i: Prephenate:NAD+ oxidoreductase(decarboxylating) | prephenate + NAD(+) ⇌ NADH(2-) + CO(2) + 3-(4-hydroxyphenyl)pyruvate | intracellular | 1.3.1.12, 1.3.1.43, 1.3.1.52 | ECB_02489 or MetaCyc_GCQD_2706_MONOMER | -
MNXR32524_i: L-tyrosine:2-oxoglutarate aminotransferase | 2-oxoglutarate + L-tyrosine zwitterion ⇌ 3-(4-hydroxyphenyl)pyruvate + L-glutamate | intracellular | 2.6.1.1, 2.6.1.5, 2.6.1.57, 2.6.1.9 | ECB_00932 or ECB_01923 or ECB_03926 or MetaCyc_GCQD_1131_MONOMER or MetaCyc_GCQD_4187_MONOMER | -
MNXR4403_i: Prephenate:NADP+ oxidoreductase(decarboxylating) | CO(2) + 3-(4-hydroxyphenyl)pyruvate + NADPH ⇌ NADP(+) + prephenate | intracellular | 1.3.1.13, 1.3.1.43 | ECB_02489 | -
MNXR55917_i: Shikimate:NADP+ 3-oxidoreductase | H(+) + NADPH + 3-Dehydroshikimate ⇌ NADP(+) + shikimate | intracellular | 1.1.1.25, 1.1.1.282 | ECB_01661 or ECB_03132 or MetaCyc_GCQD_1861_MONOMER or MetaCyc_GCQD_3367_MONOMER | -
MNXR8388_i: L-quinate:NADP+ 3-oxidoreductase | H(+) + (-)-3-dehydroquinate + NADPH ⇌ (-)-quinate + NADP(+) | intracellular | 1.1.1.282 | ECB_01661 or MetaCyc_GCQD_1861_MONOMER | -
MNXR5878_i: L-quinate:NAD+ 3-oxidoreductase | H(+) + NADH(2-) + (-)-3-dehydroquinate ⇌ (-)-quinate + NAD(+) | intracellular | 1.1.1.24, 1.1.1.282 | ECB_01661 | -
MNXR56274_i: shikimate:NAD+ 3-oxidoreductase | H(+) + NADH(2-) + 3-Dehydroshikimate ⇌ shikimate + NAD(+) | intracellular | 1.1.1.-, 1.1.1.25, 1.1.1.282 | ECB_01661 or ECB_03132 | -
MNXR7121_i: L-phenylalanine:NAD+ oxidoreductase (deaminating) | H2O + NAD(+) + L-phenylalanine ⇌ H(+) + NADH(2-) + NH4(+) + keto-phenylpyruvate | intracellular | 1.4.1.20, 1.4.1.9 | ECB_00932 or ECB_01923 or ECB_03926 | -
MNXR729_i: chorismate pyruvate-lyase (amino-accepting; anthranilate-forming) | H(+) + anthranilate + H2O + pyruvate ⇌ NH4(+) + chorismate(2-) | intracellular | 4.1.3.27 | ECB_01237 or ECB_01238 | -
MNXR1160_i: 5-O-(1-Carboxyvinyl)-3-phosphoshikimate phosphate-lyase (chorismate-forming) | chorismate(2-) + phosphate ⇌ 5-O-(1-carboxylatovinyl)-3-phosphonatoshikimate | intracellular | 4.2.3.5 | ECB_02254 or MetaCyc_GCQD_2462_MONOMER | -
MNXR4464_i: Phosphoenolpyruvate:3-phosphoshikimate 5-O-(1-carboxyvinyl)-transferase | 3-phosphoshikimate + phosphoenolpyruvate ⇌ 5-O-(1-carboxylatovinyl)-3-phosphonatoshikimate + phosphate | intracellular | 2.5.1.19 | ECB_00912 or MetaCyc_GCQD_1111_MONOMER | -
MNXR32743_i: Chorismate pyruvate-lyase (amino-accepting) | H(+) + anthranilate + pyruvate + L-glutamate ⇌ chorismate(2-) + L-glutamine zwitterion | intracellular | 4.1.3.27 | ECB_01237 or ECB_01238 or MetaCyc_GCQD_1439_MONOMER or MetaCyc_GCQD_1438_MONOMER | -
MNXR1159_i: Chorismate pyruvatemutase | chorismate(2-) ⇌ prephenate | intracellular | 5.4.99.5 | ECB_02488 or ECB_02489 or MetaCyc_GCQD_2705_MONOMER or MetaCyc_GCQD_2706_MONOMER | -
MNXR8691_i: L-arogenate:2-oxoglutarate aminotransferase | oxaloacetate + L-arogenate(1-) ⇌ L-aspartate(1-) + prephenate | intracellular | 2.6.1.57, 2.6.1.78 | ECB_03926 | -
MNXR33976_i: L-arogenate:2-oxoglutarate aminotransferase | 2-oxoglutarate + L-arogenate(1-) ⇌ prephenate + L-glutamate | intracellular | 2.6.1.79 | ECB_03926 | -
MNXR32168_i: L-Phenylalanine:2-oxoglutarate aminotransferase | 2-oxoglutarate + L-phenylalanine ⇌ keto-phenylpyruvate + L-glutamate | intracellular | 2.6.1.1, 2.6.1.24, 2.6.1.42, 2.6.1.5, 2.6.1.57, 2.6.1.58, 2.6.1.60, 2.6.1.7, 2.6.1.9 | ECB_03926 or ECB_01923 or ECB_00932 or MetaCyc_GCQD_1131_MONOMER or MetaCyc_GCQD_3888_MONOMER or MetaCyc_GCQD_4187_MONOMER | -
MNXR10200_i: L-Phenylalanine:oxygen oxidoreductase (deaminating) | H2O + dioxygen + L-phenylalanine ⇌ NH4(+) + keto-phenylpyruvate + hydrogen peroxide | intracellular | 1.4.3.2 | ECB_00932 or ECB_01923 or ECB_03926 | -
MNXR14134_i: L-Tyrosine:oxygen oxidoreductase (deaminating) | H(+) + H2O + dioxygen + L-tyrosine zwitterion ⇌ H(+) + NH4(+) + 3-(4-hydroxyphenyl)pyruvate + hydrogen peroxide | intracellular | 1.4.3.2 | ECB_00932 or ECB_01923 or ECB_03926 | -
MNXR18726_i: L-tyrosine:pyruvate aminotransferase | pyruvate + L-tyrosine zwitterion ⇌ 3-(4-hydroxyphenyl)pyruvate + L-alanine zwitterion | intracellular | 2.6.1.58 | ECB_00932 or ECB_01923 or ECB_03926 | -
MNXR8072_i: L-phenylalanine:pyruvate aminotransferase | pyruvate + L-phenylalanine ⇌ keto-phenylpyruvate + L-alanine zwitterion | intracellular | 2.6.1.58 | ECB_00932 or ECB_01923 or ECB_03926 | -
MNXR4842_i: ATP:shikimate 3-phosphotransferase | H(+) + 3-phosphoshikimate + ADP ⇌ ATP + shikimate | intracellular | 2.7.1.71 | ECB_00335 or ECB_03242 or MetaCyc_GCQD_521_MONOMER or MetaCyc_GCQD_3476_MONOMER | -
MNXR59365_i: Shikimate:pyrroloquinoline-quinone 3-oxidoreductase | 3-Dehydroshikimate + pyrroloquinoline quinol(3-) ⇌ pyrroloquinoline quinone + shikimate | intracellular | 1.1.5.8, 1.1.99.25 | ECB_01661 or ECB_03132 | -
MNXR5140_i: L-serine hydro-lyase (adding indole; L-tryptophan-forming) | H2O + L-tryptophan zwitterion ⇌ indole + L-serine | intracellular | 4.2.1.122, 4.2.1.20 | ECB_01235 or ECB_01234 or MetaCyc_GCQD_1436_MONOMER | -
MNXR1486_i: Phosphoenolpyruvate:D-erythrose-4-phosphate C-(1-carboxyvinyl)transferase (phosphate hydrolysing, 2-carboxy-2-oxoethyl-forming) | H2O + D-erythrose 4-phosphate(2-) + phosphoenolpyruvate ⇌ 7-phospho-2-dehydro-3-deoxy-D-arabino-heptonate + phosphate | intracellular | 2.5.1.54, 4.1.2.15 | ECB_00707 or ECB_01673 or ECB_02490 or MetaCyc_GCQD_905_MONOMER or MetaCyc_GCQD_1873_MONOMER or MetaCyc_GCQD_2707_MONOMER | -
MNXR1594_i: 2-Dehydro-3-deoxy-D-arabino-heptonate 7-phosphate phosphate-lyase (cyclyzing) | (-)-3-dehydroquinate + phosphate ⇌ 7-phospho-2-dehydro-3-deoxy-D-arabino-heptonate | intracellular | 4.2.3.4, 4.6.1.3 | ECB_03241 or MetaCyc_GCQD_3475_MONOMER | -
MNXR55047_i: N-(5-Phospho-D-ribosyl)anthranilate:pyrophosphate phosphoribosyl-transferase | anthranilate + 5-phosphoribosyl diphosphate ⇌ diphosphate(3-) + N-(5-phosphonato-beta-D-ribosyl)anthranilate | intracellular | 2.4.2.18 | ECB_01237 or MetaCyc_GCQD_1438_MONOMER | -
MNXR4422_i: N-(5-Phospho-beta-D-ribosyl)anthranilate ketol-isomerase | N-(5-phosphonato-beta-D-ribosyl)anthranilate ⇌ 1-(2-carboxylatophenylamino)-1-deoxy-D-ribulose 5-phosphate(3-) | intracellular | 5.3.1.24 | ECB_01236 or MetaCyc_GCQD_1437_MONOMER | -
MNXR55233_i: 3-Dehydroquinate hydro-lyase | H2O + 3-Dehydroshikimate ⇌ (-)-3-dehydroquinate | intracellular | 4.2.1.10 | ECB_01662 or MetaCyc_GCQD_1862_MONOMER | -

Genes: ECB_01234, ECB_01235, MetaCyc_GCQD_1436_MONOMER, MetaCyc_GCQD_1435_MONOMER, ECB_00932, ECB_01923, ECB_03926, MetaCyc_GCQD_1131_MONOMER, MetaCyc_GCQD_4187_MONOMER, MetaCyc_GCQD_3888_MONOMER, ECB_00707, ECB_01673, ECB_02490, MetaCyc_GCQD_905_MONOMER, MetaCyc_GCQD_1873_MONOMER, MetaCyc_GCQD_2707_MONOMER, ECB_01661, ECB_03132, MetaCyc_GCQD_1861_MONOMER, MetaCyc_GCQD_3367_MONOMER, ECB_02254, MetaCyc_GCQD_2462_MONOMER, ECB_01236, MetaCyc_GCQD_1437_MONOMER, ECB_01237, MetaCyc_GCQD_1438_MONOMER, ECB_01238, MetaCyc_GCQD_1439_MONOMER, ECB_02488, ECB_02489, MetaCyc_GCQD_2705_MONOMER, MetaCyc_GCQD_2706_MONOMER, ECB_00912, MetaCyc_GCQD_1111_MONOMER, ECB_00335, ECB_03242, MetaCyc_GCQD_521_MONOMER, MetaCyc_GCQD_3476_MONOMER, ECB_01662, MetaCyc_GCQD_1862_MONOMER, ECB_03241, MetaCyc_GCQD_3475_MONOMER